One subsystem of SRR9222296.asm1 (Gibbons-Lab/2021_microbiome_course_data), a genome-scale metabolic model of an organism or community that the file does not name: 4 reactions and 4 genes.
The model file names no subsystems; reactions are grouped by the subsystem or pathway that their identifiers have in BiGG, VMH, KEGG or MetaCyc, so a group may be only a fragment of its pathway.

- L-Malate + NAD+ => CO2 + NADH + Pyruvate in the cytosol. Malic enzyme (NAD) (EC 1.1.1.38, 1.1.1.39), encoded by k79_37_46. Rhea 12653, 12654; KEGG R00214; MetaNetX MNXR101446.
- L-Malate + NADP+ => CO2 + NADPH + Pyruvate in the cytosol. Malic enzyme (NADP) (EC 1.1.1.40), encoded by k79_37_46. Rhea 18253, 18254; KEGG R00216; MetaNetX MNXR101443.
- H2O + Diphosphate => H+ + 2 Phosphate in the cytosol. Inorganic diphosphatase (EC 3.6.1.1), encoded by k79_117_48 or k79_31_29 or k79_56_41. Rhea 24576, 24577; KEGG R00004; MetaNetX MNXR100808.
- H2O + Inorganic triphosphate => H+ + Phosphate + Diphosphate in the cytosol. Inorganic triphosphatase (EC 3.6.1.25), encoded by k79_117_48 or k79_31_29. Rhea 14157, 14158; KEGG R00138; MetaNetX MNXR103069.

Subsystem: Anaplerotic Reactions